Carnitine O-palmitoyltransferase 1, muscle isoform (gene CPT1B, UniProt Q92523, HMDBP00308, locus 22q13.33); also called CPT I, CPT1-M, CPTI-M, Carnitine O-palmitoyltransferase I, muscle isoform, Carnitine palmitoyltransferase 1B, Carnitine palmitoyltransferase I-like protein (part 17 of 26)

Organism: Homo sapiens

Associated metabolites:
TG(22:1(13Z)/16:1(9Z)/18:3(6Z,9Z,12Z)); TG(22:1(13Z)/16:1(9Z)/20:2n6); TG(22:1(13Z)/16:1(9Z)/20:3n6); TG(22:1(13Z)/16:1(9Z)/20:4(5Z,8Z,11Z,14Z)); TG(22:1(13Z)/16:1(9Z)/22:2(13Z,16Z)); TG(22:1(13Z)/16:1(9Z)/22:4(7Z,10Z,13Z,16Z)); TG(22:1(13Z)/16:1(9Z)/22:5(4Z,7Z,10Z,13Z,16Z)); TG(22:1(13Z)/16:1(9Z)/18:3(9Z,12Z,15Z)); TG(22:1(13Z)/16:1(9Z)/18:4(6Z,9Z,12Z,15Z)); TG(22:1(13Z)/16:1(9Z)/20:4(8Z,11Z,14Z,17Z)); TG(22:1(13Z)/16:1(9Z)/20:5(5Z,8Z,11Z,14Z,17Z)); TG(22:1(13Z)/16:1(9Z)/22:5(7Z,10Z,13Z,16Z,19Z)); TG(22:1(13Z)/16:1(9Z)/22:6(4Z,7Z,10Z,13Z,16Z,19Z)); TG(22:1(13Z)/16:1(9Z)/O-18:0); TG(22:1(13Z)/18:1(11Z)/22:1(13Z)); TG(22:1(13Z)/18:1(11Z)/24:1(15Z)); TG(22:1(13Z)/18:1(11Z)/18:2(9Z,12Z)); TG(22:1(13Z)/18:1(11Z)/18:3(6Z,9Z,12Z)); TG(22:1(13Z)/18:1(11Z)/20:2n6); TG(22:1(13Z)/18:1(11Z)/20:3n6); TG(22:1(13Z)/18:1(11Z)/20:4(5Z,8Z,11Z,14Z)); TG(22:1(13Z)/18:1(11Z)/22:2(13Z,16Z)); TG(22:1(13Z)/18:1(11Z)/22:4(7Z,10Z,13Z,16Z)); TG(22:1(13Z)/18:1(11Z)/22:5(4Z,7Z,10Z,13Z,16Z)); TG(22:1(13Z)/18:1(11Z)/18:3(9Z,12Z,15Z)); TG(22:1(13Z)/18:1(11Z)/18:4(6Z,9Z,12Z,15Z)); TG(22:1(13Z)/18:1(11Z)/20:4(8Z,11Z,14Z,17Z)); TG(22:1(13Z)/18:1(11Z)/20:5(5Z,8Z,11Z,14Z,17Z)); TG(22:1(13Z)/18:1(11Z)/22:5(7Z,10Z,13Z,16Z,19Z)); TG(22:1(13Z)/18:1(11Z)/22:6(4Z,7Z,10Z,13Z,16Z,19Z)); TG(22:1(13Z)/18:1(11Z)/O-18:0); TG(22:1(13Z)/18:1(9Z)/22:1(13Z)); TG(22:1(13Z)/18:1(9Z)/24:1(15Z)); TG(22:1(13Z)/18:1(9Z)/18:2(9Z,12Z)); TG(22:1(13Z)/18:1(9Z)/18:3(6Z,9Z,12Z)); TG(22:1(13Z)/18:1(9Z)/20:2n6); TG(22:1(13Z)/18:1(9Z)/20:3n6); TG(22:1(13Z)/18:1(9Z)/20:4(5Z,8Z,11Z,14Z)); TG(22:1(13Z)/18:1(9Z)/22:2(13Z,16Z)); TG(22:1(13Z)/18:1(9Z)/22:4(7Z,10Z,13Z,16Z)); TG(22:1(13Z)/18:1(9Z)/22:5(4Z,7Z,10Z,13Z,16Z)); TG(22:1(13Z)/18:1(9Z)/18:3(9Z,12Z,15Z)); TG(22:1(13Z)/18:1(9Z)/18:4(6Z,9Z,12Z,15Z)); TG(22:1(13Z)/18:1(9Z)/20:4(8Z,11Z,14Z,17Z)); TG(22:1(13Z)/18:1(9Z)/20:5(5Z,8Z,11Z,14Z,17Z)); TG(22:1(13Z)/18:1(9Z)/22:5(7Z,10Z,13Z,16Z,19Z)); TG(22:1(13Z)/18:1(9Z)/22:6(4Z,7Z,10Z,13Z,16Z,19Z)); TG(22:1(13Z)/18:1(9Z)/O-18:0); TG(22:1(13Z)/20:1(11Z)/22:1(13Z)); TG(22:1(13Z)/20:1(11Z)/24:1(15Z)); TG(22:1(13Z)/20:1(11Z)/18:2(9Z,12Z)); TG(22:1(13Z)/20:1(11Z)/18:3(6Z,9Z,12Z)); TG(22:1(13Z)/20:1(11Z)/20:2n6); TG(22:1(13Z)/20:1(11Z)/20:3n6); TG(22:1(13Z)/20:1(11Z)/20:4(5Z,8Z,11Z,14Z)); TG(22:1(13Z)/20:1(11Z)/22:2(13Z,16Z)); TG(22:1(13Z)/20:1(11Z)/22:4(7Z,10Z,13Z,16Z)); TG(22:1(13Z)/20:1(11Z)/22:5(4Z,7Z,10Z,13Z,16Z)); TG(22:1(13Z)/20:1(11Z)/18:3(9Z,12Z,15Z)); TG(22:1(13Z)/20:1(11Z)/18:4(6Z,9Z,12Z,15Z)); TG(22:1(13Z)/20:1(11Z)/20:4(8Z,11Z,14Z,17Z)); TG(22:1(13Z)/20:1(11Z)/20:5(5Z,8Z,11Z,14Z,17Z)); TG(22:1(13Z)/20:1(11Z)/22:5(7Z,10Z,13Z,16Z,19Z)); TG(22:1(13Z)/20:1(11Z)/22:6(4Z,7Z,10Z,13Z,16Z,19Z)); TG(22:1(13Z)/20:1(11Z)/O-18:0); TG(22:1(13Z)/20:3(5Z,8Z,11Z)/22:1(13Z)); TG(22:1(13Z)/20:3(5Z,8Z,11Z)/24:1(15Z)); TG(22:1(13Z)/20:3(5Z,8Z,11Z)/18:2(9Z,12Z)); TG(22:1(13Z)/20:3(5Z,8Z,11Z)/18:3(6Z,9Z,12Z)); TG(22:1(13Z)/20:3(5Z,8Z,11Z)/20:2n6); TG(22:1(13Z)/20:3(5Z,8Z,11Z)/20:3n6); TG(22:1(13Z)/20:3(5Z,8Z,11Z)/20:4(5Z,8Z,11Z,14Z)); TG(22:1(13Z)/20:3(5Z,8Z,11Z)/22:2(13Z,16Z)); TG(22:1(13Z)/20:3(5Z,8Z,11Z)/22:4(7Z,10Z,13Z,16Z)); TG(22:1(13Z)/20:3(5Z,8Z,11Z)/22:5(4Z,7Z,10Z,13Z,16Z)); TG(22:1(13Z)/20:3(5Z,8Z,11Z)/18:3(9Z,12Z,15Z)); TG(22:1(13Z)/20:3(5Z,8Z,11Z)/18:4(6Z,9Z,12Z,15Z)); TG(22:1(13Z)/20:3(5Z,8Z,11Z)/20:4(8Z,11Z,14Z,17Z)); TG(22:1(13Z)/20:3(5Z,8Z,11Z)/20:5(5Z,8Z,11Z,14Z,17Z)); TG(22:1(13Z)/20:3(5Z,8Z,11Z)/22:5(7Z,10Z,13Z,16Z,19Z)); TG(22:1(13Z)/20:3(5Z,8Z,11Z)/22:6(4Z,7Z,10Z,13Z,16Z,19Z)); TG(22:1(13Z)/20:3(5Z,8Z,11Z)/O-18:0); Trierucin; TG(22:1(13Z)/22:1(13Z)/24:1(15Z)); TG(22:1(13Z)/22:1(13Z)/18:2(9Z,12Z)); TG(22:1(13Z)/22:1(13Z)/18:3(6Z,9Z,12Z)); TG(22:1(13Z)/22:1(13Z)/20:2n6); TG(22:1(13Z)/22:1(13Z)/20:3n6); TG(22:1(13Z)/22:1(13Z)/20:4(5Z,8Z,11Z,14Z)); TG(22:1(13Z)/22:1(13Z)/22:2(13Z,16Z)); TG(22:1(13Z)/22:1(13Z)/22:4(7Z,10Z,13Z,16Z)); TG(22:1(13Z)/22:1(13Z)/22:5(4Z,7Z,10Z,13Z,16Z)); TG(22:1(13Z)/22:1(13Z)/18:3(9Z,12Z,15Z)); TG(22:1(13Z)/22:1(13Z)/18:4(6Z,9Z,12Z,15Z)); TG(22:1(13Z)/22:1(13Z)/20:4(8Z,11Z,14Z,17Z)); TG(22:1(13Z)/22:1(13Z)/20:5(5Z,8Z,11Z,14Z,17Z)); TG(22:1(13Z)/22:1(13Z)/22:5(7Z,10Z,13Z,16Z,19Z)); TG(22:1(13Z)/22:1(13Z)/22:6(4Z,7Z,10Z,13Z,16Z,19Z)); TG(22:1(13Z)/22:1(13Z)/O-18:0); TG(22:1(13Z)/24:1(15Z)/22:1(13Z)); TG(22:1(13Z)/24:1(15Z)/24:1(15Z)); TG(22:1(13Z)/24:1(15Z)/18:2(9Z,12Z)); TG(22:1(13Z)/24:1(15Z)/18:3(6Z,9Z,12Z)); TG(22:1(13Z)/24:1(15Z)/20:2n6); TG(22:1(13Z)/24:1(15Z)/20:3n6); TG(22:1(13Z)/24:1(15Z)/20:4(5Z,8Z,11Z,14Z)); TG(22:1(13Z)/24:1(15Z)/22:2(13Z,16Z)); TG(22:1(13Z)/24:1(15Z)/22:4(7Z,10Z,13Z,16Z)); TG(22:1(13Z)/24:1(15Z)/22:5(4Z,7Z,10Z,13Z,16Z)); TG(22:1(13Z)/24:1(15Z)/18:3(9Z,12Z,15Z)); TG(22:1(13Z)/24:1(15Z)/18:4(6Z,9Z,12Z,15Z)); TG(22:1(13Z)/24:1(15Z)/20:4(8Z,11Z,14Z,17Z)); TG(22:1(13Z)/24:1(15Z)/20:5(5Z,8Z,11Z,14Z,17Z)); TG(22:1(13Z)/24:1(15Z)/22:5(7Z,10Z,13Z,16Z,19Z)); TG(22:1(13Z)/24:1(15Z)/22:6(4Z,7Z,10Z,13Z,16Z,19Z)); TG(22:1(13Z)/24:1(15Z)/O-18:0); TG(22:1(13Z)/18:2(9Z,12Z)/22:1(13Z)); TG(22:1(13Z)/18:2(9Z,12Z)/24:1(15Z)); TG(22:1(13Z)/18:2(9Z,12Z)/18:2(9Z,12Z)); TG(22:1(13Z)/18:2(9Z,12Z)/18:3(6Z,9Z,12Z)); TG(22:1(13Z)/18:2(9Z,12Z)/20:2n6); TG(22:1(13Z)/18:2(9Z,12Z)/20:3n6); TG(22:1(13Z)/18:2(9Z,12Z)/20:4(5Z,8Z,11Z,14Z)); TG(22:1(13Z)/18:2(9Z,12Z)/22:2(13Z,16Z)); TG(22:1(13Z)/18:2(9Z,12Z)/22:4(7Z,10Z,13Z,16Z)); TG(22:1(13Z)/18:2(9Z,12Z)/22:5(4Z,7Z,10Z,13Z,16Z)); TG(22:1(13Z)/18:2(9Z,12Z)/18:3(9Z,12Z,15Z)); TG(22:1(13Z)/18:2(9Z,12Z)/18:4(6Z,9Z,12Z,15Z)); TG(22:1(13Z)/18:2(9Z,12Z)/20:4(8Z,11Z,14Z,17Z)); TG(22:1(13Z)/18:2(9Z,12Z)/20:5(5Z,8Z,11Z,14Z,17Z)); TG(22:1(13Z)/18:2(9Z,12Z)/22:5(7Z,10Z,13Z,16Z,19Z)); TG(22:1(13Z)/18:2(9Z,12Z)/22:6(4Z,7Z,10Z,13Z,16Z,19Z)); TG(22:1(13Z)/18:2(9Z,12Z)/O-18:0); TG(22:1(13Z)/18:3(6Z,9Z,12Z)/22:1(13Z)); TG(22:1(13Z)/18:3(6Z,9Z,12Z)/24:1(15Z)); TG(22:1(13Z)/18:3(6Z,9Z,12Z)/18:2(9Z,12Z)); TG(22:1(13Z)/18:3(6Z,9Z,12Z)/18:3(6Z,9Z,12Z)); TG(22:1(13Z)/18:3(6Z,9Z,12Z)/20:2n6); TG(22:1(13Z)/18:3(6Z,9Z,12Z)/20:3n6); TG(22:1(13Z)/18:3(6Z,9Z,12Z)/20:4(5Z,8Z,11Z,14Z)); TG(22:1(13Z)/18:3(6Z,9Z,12Z)/22:2(13Z,16Z)); TG(22:1(13Z)/18:3(6Z,9Z,12Z)/22:4(7Z,10Z,13Z,16Z)); TG(22:1(13Z)/18:3(6Z,9Z,12Z)/22:5(4Z,7Z,10Z,13Z,16Z)); TG(22:1(13Z)/18:3(6Z,9Z,12Z)/18:3(9Z,12Z,15Z)); TG(22:1(13Z)/18:3(6Z,9Z,12Z)/18:4(6Z,9Z,12Z,15Z)); TG(22:1(13Z)/18:3(6Z,9Z,12Z)/20:4(8Z,11Z,14Z,17Z)); TG(22:1(13Z)/18:3(6Z,9Z,12Z)/20:5(5Z,8Z,11Z,14Z,17Z)); TG(22:1(13Z)/18:3(6Z,9Z,12Z)/22:5(7Z,10Z,13Z,16Z,19Z)); TG(22:1(13Z)/18:3(6Z,9Z,12Z)/22:6(4Z,7Z,10Z,13Z,16Z,19Z)); TG(22:1(13Z)/18:3(6Z,9Z,12Z)/O-18:0); TG(22:1(13Z)/20:2n6/22:1(13Z)); TG(22:1(13Z)/20:2n6/24:1(15Z)); TG(22:1(13Z)/20:2n6/18:2(9Z,12Z)); TG(22:1(13Z)/20:2n6/18:3(6Z,9Z,12Z)); TG(22:1(13Z)/20:2n6/20:2n6); TG(22:1(13Z)/20:2n6/20:3n6); TG(22:1(13Z)/20:2n6/20:4(5Z,8Z,11Z,14Z)); TG(22:1(13Z)/20:2n6/22:2(13Z,16Z)); TG(22:1(13Z)/20:2n6/22:4(7Z,10Z,13Z,16Z)); TG(22:1(13Z)/20:2n6/22:5(4Z,7Z,10Z,13Z,16Z)); TG(22:1(13Z)/20:2n6/18:3(9Z,12Z,15Z)); TG(22:1(13Z)/20:2n6/18:4(6Z,9Z,12Z,15Z)); TG(22:1(13Z)/20:2n6/20:4(8Z,11Z,14Z,17Z)); TG(22:1(13Z)/20:2n6/20:5(5Z,8Z,11Z,14Z,17Z)); TG(22:1(13Z)/20:2n6/22:5(7Z,10Z,13Z,16Z,19Z)); TG(22:1(13Z)/19:2n6/22:6(4Z,7Z,10Z,13Z,16Z,19Z)); TG(22:1(13Z)/20:2n6/O-18:0); TG(22:1(13Z)/20:3n6/22:1(13Z)); TG(22:1(13Z)/20:3n6/24:1(15Z)); TG(22:1(13Z)/20:3n6/18:2(9Z,12Z)); TG(22:1(13Z)/20:3n6/18:3(6Z,9Z,12Z)); TG(22:1(13Z)/20:3n6/20:2n6); TG(22:1(13Z)/20:3n6/20:3n6); TG(22:1(13Z)/20:3n6/20:4(5Z,8Z,11Z,14Z)); TG(22:1(13Z)/20:3n6/22:2(13Z,16Z)); TG(22:1(13Z)/20:3n6/22:4(7Z,10Z,13Z,16Z)); TG(22:1(13Z)/20:3n6/22:5(4Z,7Z,10Z,13Z,16Z)); TG(22:1(13Z)/20:3n6/18:3(9Z,12Z,15Z)); TG(22:1(13Z)/20:3n6/18:4(6Z,9Z,12Z,15Z)); TG(22:1(13Z)/20:3n6/20:4(8Z,11Z,14Z,17Z)); TG(22:1(13Z)/20:3n6/20:5(5Z,8Z,11Z,14Z,17Z)); TG(22:1(13Z)/20:3n6/22:5(7Z,10Z,13Z,16Z,19Z)); TG(22:1(13Z)/20:3n6/22:6(4Z,7Z,10Z,13Z,16Z,19Z)); TG(22:1(13Z)/20:3n6/O-18:0); TG(22:1(13Z)/20:4(5Z,8Z,11Z,14Z)/22:1(13Z)); TG(22:1(13Z)/20:4(5Z,8Z,11Z,14Z)/24:1(15Z)); TG(22:1(13Z)/20:4(5Z,8Z,11Z,14Z)/18:2(9Z,12Z)); TG(22:1(13Z)/20:4(5Z,8Z,11Z,14Z)/18:3(6Z,9Z,12Z)); TG(22:1(13Z)/20:4(5Z,8Z,11Z,14Z)/20:2n6); TG(22:1(13Z)/20:4(5Z,8Z,11Z,14Z)/20:3n6); TG(22:1(13Z)/20:4(5Z,8Z,11Z,14Z)/20:4(5Z,8Z,11Z,14Z)); TG(22:1(13Z)/20:4(5Z,8Z,11Z,14Z)/22:2(13Z,16Z)); TG(22:1(13Z)/20:4(5Z,8Z,11Z,14Z)/22:4(7Z,10Z,13Z,16Z)); TG(22:1(13Z)/20:4(5Z,8Z,11Z,14Z)/22:5(4Z,7Z,10Z,13Z,16Z)); TG(22:1(13Z)/20:4(5Z,8Z,11Z,14Z)/18:3(9Z,12Z,15Z)); TG(22:1(13Z)/20:4(5Z,8Z,11Z,14Z)/18:4(6Z,9Z,12Z,15Z)); TG(22:1(13Z)/20:4(5Z,8Z,11Z,14Z)/20:4(8Z,11Z,14Z,17Z)); TG(22:1(13Z)/20:4(5Z,8Z,11Z,14Z)/20:5(5Z,8Z,11Z,14Z,17Z)); TG(22:1(13Z)/20:4(5Z,8Z,11Z,14Z)/22:5(7Z,10Z,13Z,16Z,19Z)); TG(22:1(13Z)/20:4(5Z,8Z,11Z,14Z)/22:6(4Z,7Z,10Z,13Z,16Z,19Z)); TG(22:1(13Z)/20:4(5Z,8Z,11Z,14Z)/O-18:0); TG(22:1(13Z)/22:2(13Z,16Z)/22:1(13Z)); TG(22:1(13Z)/22:2(13Z,16Z)/24:1(15Z)); TG(22:1(13Z)/22:2(13Z,16Z)/18:2(9Z,12Z)); TG(22:1(13Z)/22:2(13Z,16Z)/18:3(6Z,9Z,12Z)); TG(22:1(13Z)/22:2(13Z,16Z)/20:2n6); TG(22:1(13Z)/22:2(13Z,16Z)/20:3n6); TG(22:1(13Z)/22:2(13Z,16Z)/20:4(5Z,8Z,11Z,14Z)); TG(22:1(13Z)/22:2(13Z,16Z)/22:2(13Z,16Z)); TG(22:1(13Z)/22:2(13Z,16Z)/22:4(7Z,10Z,13Z,16Z)); TG(22:1(13Z)/22:2(13Z,16Z)/22:5(4Z,7Z,10Z,13Z,16Z)); TG(22:1(13Z)/22:2(13Z,16Z)/18:3(9Z,12Z,15Z)); TG(22:1(13Z)/22:2(13Z,16Z)/18:4(6Z,9Z,12Z,15Z)); TG(22:1(13Z)/22:2(13Z,16Z)/20:4(8Z,11Z,14Z,17Z)); TG(22:1(13Z)/22:2(13Z,16Z)/20:5(5Z,8Z,11Z,14Z,17Z)); TG(22:1(13Z)/22:2(13Z,16Z)/22:5(7Z,10Z,13Z,16Z,19Z)); TG(22:1(13Z)/22:2(13Z,16Z)/22:6(4Z,7Z,10Z,13Z,16Z,19Z)); TG(22:1(13Z)/22:2(13Z,16Z)/O-18:0); TG(22:1(13Z)/22:4(7Z,10Z,13Z,16Z)/22:1(13Z)); TG(22:1(13Z)/22:4(7Z,10Z,13Z,16Z)/24:1(15Z)); TG(22:1(13Z)/22:4(7Z,10Z,13Z,16Z)/18:2(9Z,12Z)); TG(22:1(13Z)/22:4(7Z,10Z,13Z,16Z)/18:3(6Z,9Z,12Z)); TG(22:1(13Z)/22:4(7Z,10Z,13Z,16Z)/20:2n6); TG(22:1(13Z)/22:4(7Z,10Z,13Z,16Z)/20:3n6); TG(22:1(13Z)/22:4(7Z,10Z,13Z,16Z)/20:4(5Z,8Z,11Z,14Z)); TG(22:1(13Z)/22:4(7Z,10Z,13Z,16Z)/22:2(13Z,16Z)); TG(22:1(13Z)/22:4(7Z,10Z,13Z,16Z)/22:4(7Z,10Z,13Z,16Z)); TG(22:1(13Z)/22:4(7Z,10Z,13Z,16Z)/22:5(4Z,7Z,10Z,13Z,16Z)); TG(22:1(13Z)/22:4(7Z,10Z,13Z,16Z)/18:3(9Z,12Z,15Z)); TG(22:1(13Z)/22:4(7Z,10Z,13Z,16Z)/18:4(6Z,9Z,12Z,15Z)); TG(22:1(13Z)/22:4(7Z,10Z,13Z,16Z)/20:4(8Z,11Z,14Z,17Z)); TG(22:1(13Z)/22:4(7Z,10Z,13Z,16Z)/20:5(5Z,8Z,11Z,14Z,17Z)); TG(22:1(13Z)/22:4(7Z,10Z,13Z,16Z)/22:5(7Z,10Z,13Z,16Z,19Z)); TG(22:1(13Z)/22:4(7Z,10Z,13Z,16Z)/22:6(4Z,7Z,10Z,13Z,16Z,19Z)); TG(22:1(13Z)/22:4(7Z,10Z,13Z,16Z)/O-18:0); TG(22:1(13Z)/22:5(4Z,7Z,10Z,13Z,16Z)/22:1(13Z)); TG(22:1(13Z)/22:5(4Z,7Z,10Z,13Z,16Z)/24:1(15Z)); TG(22:1(13Z)/22:5(4Z,7Z,10Z,13Z,16Z)/18:2(9Z,12Z)); TG(22:1(13Z)/22:5(4Z,7Z,10Z,13Z,16Z)/18:3(6Z,9Z,12Z)); TG(22:1(13Z)/22:5(4Z,7Z,10Z,13Z,16Z)/20:2n6); TG(22:1(13Z)/22:5(4Z,7Z,10Z,13Z,16Z)/20:3n6); TG(22:1(13Z)/22:5(4Z,7Z,10Z,13Z,16Z)/20:4(5Z,8Z,11Z,14Z)); TG(22:1(13Z)/22:5(4Z,7Z,10Z,13Z,16Z)/22:2(13Z,16Z)); TG(22:1(13Z)/22:5(4Z,7Z,10Z,13Z,16Z)/22:4(7Z,10Z,13Z,16Z)); TG(22:1(13Z)/22:5(4Z,7Z,10Z,13Z,16Z)/22:5(4Z,7Z,10Z,13Z,16Z)); TG(22:1(13Z)/22:5(4Z,7Z,10Z,13Z,16Z)/18:3(9Z,12Z,15Z)); TG(22:1(13Z)/22:5(4Z,7Z,10Z,13Z,16Z)/18:4(6Z,9Z,12Z,15Z)); TG(22:1(13Z)/22:5(4Z,7Z,10Z,13Z,16Z)/20:4(8Z,11Z,14Z,17Z)); TG(22:1(13Z)/22:5(4Z,7Z,10Z,13Z,16Z)/20:5(5Z,8Z,11Z,14Z,17Z)); TG(22:1(13Z)/22:5(4Z,7Z,10Z,13Z,16Z)/22:5(7Z,10Z,13Z,16Z,19Z)); TG(22:1(13Z)/22:5(4Z,7Z,10Z,13Z,16Z)/22:6(4Z,7Z,10Z,13Z,16Z,19Z)); TG(22:1(13Z)/22:5(4Z,7Z,10Z,13Z,16Z)/O-18:0); TG(22:1(13Z)/18:3(9Z,12Z,15Z)/22:1(13Z)); TG(22:1(13Z)/18:3(9Z,12Z,15Z)/24:1(15Z)); TG(22:1(13Z)/18:3(9Z,12Z,15Z)/18:2(9Z,12Z)); TG(22:1(13Z)/18:3(9Z,12Z,15Z)/18:3(6Z,9Z,12Z)); TG(22:1(13Z)/18:3(9Z,12Z,15Z)/20:2n6); TG(22:1(13Z)/18:3(9Z,12Z,15Z)/20:3n6); TG(22:1(13Z)/18:3(9Z,12Z,15Z)/20:4(5Z,8Z,11Z,14Z)); TG(22:1(13Z)/18:3(9Z,12Z,15Z)/22:2(13Z,16Z)); TG(22:1(13Z)/18:3(9Z,12Z,15Z)/22:4(7Z,10Z,13Z,16Z)); TG(22:1(13Z)/18:3(9Z,12Z,15Z)/22:5(4Z,7Z,10Z,13Z,16Z)); TG(22:1(13Z)/18:3(9Z,12Z,15Z)/18:3(9Z,12Z,15Z)); TG(22:1(13Z)/18:3(9Z,12Z,15Z)/18:4(6Z,9Z,12Z,15Z)); TG(22:1(13Z)/18:3(9Z,12Z,15Z)/20:4(8Z,11Z,14Z,17Z)); TG(22:1(13Z)/18:3(9Z,12Z,15Z)/20:5(5Z,8Z,11Z,14Z,17Z)); TG(22:1(13Z)/18:3(9Z,12Z,15Z)/22:5(7Z,10Z,13Z,16Z,19Z)); TG(22:1(13Z)/18:3(9Z,12Z,15Z)/22:6(4Z,7Z,10Z,13Z,16Z,19Z)); TG(22:1(13Z)/18:3(9Z,12Z,15Z)/O-18:0); TG(22:1(13Z)/18:4(6Z,9Z,12Z,15Z)/22:1(13Z)); TG(22:1(13Z)/18:4(6Z,9Z,12Z,15Z)/24:1(15Z)); TG(22:1(13Z)/18:4(6Z,9Z,12Z,15Z)/18:2(9Z,12Z)); TG(22:1(13Z)/18:4(6Z,9Z,12Z,15Z)/18:3(6Z,9Z,12Z)); TG(22:1(13Z)/18:4(6Z,9Z,12Z,15Z)/20:2n6); TG(22:1(13Z)/18:4(6Z,9Z,12Z,15Z)/20:3n6); TG(22:1(13Z)/18:4(6Z,9Z,12Z,15Z)/20:4(5Z,8Z,11Z,14Z)); TG(22:1(13Z)/18:4(6Z,9Z,12Z,15Z)/22:2(13Z,16Z)); TG(22:1(13Z)/18:4(6Z,9Z,12Z,15Z)/22:4(7Z,10Z,13Z,16Z)); TG(22:1(13Z)/18:4(6Z,9Z,12Z,15Z)/22:5(4Z,7Z,10Z,13Z,16Z)); TG(22:1(13Z)/18:4(6Z,9Z,12Z,15Z)/18:3(9Z,12Z,15Z)); TG(22:1(13Z)/18:4(6Z,9Z,12Z,15Z)/18:4(6Z,9Z,12Z,15Z)); TG(22:1(13Z)/18:4(6Z,9Z,12Z,15Z)/20:4(8Z,11Z,14Z,17Z)); TG(22:1(13Z)/18:4(6Z,9Z,12Z,15Z)/20:5(5Z,8Z,11Z,14Z,17Z)); TG(22:1(13Z)/18:4(6Z,9Z,12Z,15Z)/22:5(7Z,10Z,13Z,16Z,19Z)); TG(22:1(13Z)/18:4(6Z,9Z,12Z,15Z)/22:6(4Z,7Z,10Z,13Z,16Z,19Z)); TG(22:1(13Z)/18:4(6Z,9Z,12Z,15Z)/O-18:0); TG(22:1(13Z)/20:4(8Z,11Z,14Z,17Z)/22:1(13Z)); TG(22:1(13Z)/20:4(8Z,11Z,14Z,17Z)/24:1(15Z)); TG(22:1(13Z)/20:4(8Z,11Z,14Z,17Z)/18:2(9Z,12Z)); TG(22:1(13Z)/20:4(8Z,11Z,14Z,17Z)/18:3(6Z,9Z,12Z)); TG(22:1(13Z)/20:4(8Z,11Z,14Z,17Z)/20:2n6); TG(22:1(13Z)/20:4(8Z,11Z,14Z,17Z)/20:3n6); TG(22:1(13Z)/20:4(8Z,11Z,14Z,17Z)/20:4(5Z,8Z,11Z,14Z)); TG(22:1(13Z)/20:4(8Z,11Z,14Z,17Z)/22:2(13Z,16Z)); TG(22:1(13Z)/20:4(8Z,11Z,14Z,17Z)/22:4(7Z,10Z,13Z,16Z)); TG(22:1(13Z)/20:4(8Z,11Z,14Z,17Z)/22:5(4Z,7Z,10Z,13Z,16Z)); TG(22:1(13Z)/20:4(8Z,11Z,14Z,17Z)/18:3(9Z,12Z,15Z)); TG(22:1(13Z)/20:4(8Z,11Z,14Z,17Z)/18:4(6Z,9Z,12Z,15Z)); TG(22:1(13Z)/20:4(8Z,11Z,14Z,17Z)/20:4(8Z,11Z,14Z,17Z)); TG(22:1(13Z)/20:4(8Z,11Z,14Z,17Z)/20:5(5Z,8Z,11Z,14Z,17Z)); TG(22:1(13Z)/20:4(8Z,11Z,14Z,17Z)/22:5(7Z,10Z,13Z,16Z,19Z)); TG(22:1(13Z)/20:4(8Z,11Z,14Z,17Z)/22:6(4Z,7Z,10Z,13Z,16Z,19Z)); TG(22:1(13Z)/20:4(8Z,11Z,14Z,17Z)/O-18:0); TG(22:1(13Z)/20:5(5Z,8Z,11Z,14Z,17Z)/22:1(13Z)); TG(22:1(13Z)/20:5(5Z,8Z,11Z,14Z,17Z)/24:1(15Z)); TG(22:1(13Z)/20:5(5Z,8Z,11Z,14Z,17Z)/18:2(9Z,12Z)); TG(22:1(13Z)/20:5(5Z,8Z,11Z,14Z,17Z)/18:3(6Z,9Z,12Z)); TG(22:1(13Z)/20:5(5Z,8Z,11Z,14Z,17Z)/20:2n6); TG(22:1(13Z)/20:5(5Z,8Z,11Z,14Z,17Z)/20:3n6); TG(22:1(13Z)/20:5(5Z,8Z,11Z,14Z,17Z)/20:4(5Z,8Z,11Z,14Z)); TG(22:1(13Z)/20:5(5Z,8Z,11Z,14Z,17Z)/22:2(13Z,16Z)); TG(22:1(13Z)/20:5(5Z,8Z,11Z,14Z,17Z)/22:4(7Z,10Z,13Z,16Z)); TG(22:1(13Z)/20:5(5Z,8Z,11Z,14Z,17Z)/22:5(4Z,7Z,10Z,13Z,16Z)); TG(22:1(13Z)/20:5(5Z,8Z,11Z,14Z,17Z)/18:3(9Z,12Z,15Z)); TG(22:1(13Z)/20:5(5Z,8Z,11Z,14Z,17Z)/18:4(6Z,9Z,12Z,15Z)); TG(22:1(13Z)/20:5(5Z,8Z,11Z,14Z,17Z)/20:4(8Z,11Z,14Z,17Z)); TG(22:1(13Z)/20:5(5Z,8Z,11Z,14Z,17Z)/20:5(5Z,8Z,11Z,14Z,17Z)); TG(22:1(13Z)/20:5(5Z,8Z,11Z,14Z,17Z)/22:5(7Z,10Z,13Z,16Z,19Z)); TG(22:1(13Z)/20:5(5Z,8Z,11Z,14Z,17Z)/22:6(4Z,7Z,10Z,13Z,16Z,19Z)); TG(22:1(13Z)/20:5(5Z,8Z,11Z,14Z,17Z)/O-18:0); TG(22:1(13Z)/22:5(7Z,10Z,13Z,16Z,19Z)/22:1(13Z)); TG(22:1(13Z)/22:5(7Z,10Z,13Z,16Z,19Z)/24:1(15Z)); TG(22:1(13Z)/22:5(7Z,10Z,13Z,16Z,19Z)/18:2(9Z,12Z)); TG(22:1(13Z)/22:5(7Z,10Z,13Z,16Z,19Z)/18:3(6Z,9Z,12Z)); TG(22:1(13Z)/22:5(7Z,10Z,13Z,16Z,19Z)/20:2n6); TG(22:1(13Z)/22:5(7Z,10Z,13Z,16Z,19Z)/20:3n6); TG(22:1(13Z)/22:5(7Z,10Z,13Z,16Z,19Z)/20:4(5Z,8Z,11Z,14Z)); TG(22:1(13Z)/22:5(7Z,10Z,13Z,16Z,19Z)/22:2(13Z,16Z)); TG(22:1(13Z)/22:5(7Z,10Z,13Z,16Z,19Z)/22:4(7Z,10Z,13Z,16Z)); TG(22:1(13Z)/22:5(7Z,10Z,13Z,16Z,19Z)/22:5(4Z,7Z,10Z,13Z,16Z)); TG(22:1(13Z)/22:5(7Z,10Z,13Z,16Z,19Z)/18:3(9Z,12Z,15Z)); TG(22:1(13Z)/22:5(7Z,10Z,13Z,16Z,19Z)/18:4(6Z,9Z,12Z,15Z)); TG(22:1(13Z)/22:5(7Z,10Z,13Z,16Z,19Z)/20:4(8Z,11Z,14Z,17Z)); TG(22:1(13Z)/22:5(7Z,10Z,13Z,16Z,19Z)/20:5(5Z,8Z,11Z,14Z,17Z)); TG(22:1(13Z)/22:5(7Z,10Z,13Z,16Z,19Z)/22:5(7Z,10Z,13Z,16Z,19Z)); TG(22:1(13Z)/22:5(7Z,10Z,13Z,16Z,19Z)/22:6(4Z,7Z,10Z,13Z,16Z,19Z)); TG(22:1(13Z)/22:5(7Z,10Z,13Z,16Z,19Z)/O-18:0); TG(22:1(13Z)/22:6(4Z,7Z,10Z,13Z,16Z,19Z)/22:1(13Z)); TG(22:1(13Z)/22:6(4Z,7Z,10Z,13Z,16Z,19Z)/24:1(15Z)); TG(22:1(13Z)/22:6(4Z,7Z,10Z,13Z,16Z,19Z)/18:2(9Z,12Z)); TG(22:1(13Z)/22:6(4Z,7Z,10Z,13Z,16Z,19Z)/18:3(6Z,9Z,12Z)); TG(22:1(13Z)/22:6(4Z,7Z,10Z,13Z,16Z,19Z)/20:2n6); TG(22:1(13Z)/22:6(4Z,7Z,10Z,13Z,16Z,19Z)/20:3n6); TG(22:1(13Z)/22:6(4Z,7Z,10Z,13Z,16Z,19Z)/20:4(5Z,8Z,11Z,14Z)); TG(22:1(13Z)/22:6(4Z,7Z,10Z,13Z,16Z,19Z)/22:2(13Z,16Z)); TG(22:1(13Z)/22:6(4Z,7Z,10Z,13Z,16Z,19Z)/22:4(7Z,10Z,13Z,16Z)); TG(22:1(13Z)/22:6(4Z,7Z,10Z,13Z,16Z,19Z)/22:5(4Z,7Z,10Z,13Z,16Z)); TG(22:1(13Z)/22:6(4Z,7Z,10Z,13Z,16Z,19Z)/18:3(9Z,12Z,15Z)); TG(22:1(13Z)/22:6(4Z,7Z,10Z,13Z,16Z,19Z)/18:4(6Z,9Z,12Z,15Z)); TG(22:1(13Z)/22:6(4Z,7Z,10Z,13Z,16Z,19Z)/20:4(8Z,11Z,14Z,17Z)); TG(22:1(13Z)/22:6(4Z,7Z,10Z,13Z,16Z,19Z)/20:5(5Z,8Z,11Z,14Z,17Z)); TG(22:1(13Z)/22:6(4Z,7Z,10Z,13Z,16Z,19Z)/22:5(7Z,10Z,13Z,16Z,19Z)); TG(22:1(13Z)/22:6(4Z,7Z,10Z,13Z,16Z,19Z)/22:6(4Z,7Z,10Z,13Z,16Z,19Z)); TG(22:1(13Z)/22:6(4Z,7Z,10Z,13Z,16Z,19Z)/O-18:0); TG(22:1(13Z)/O-18:0/22:1(13Z)); TG(22:1(13Z)/O-18:0/24:1(15Z)); TG(22:1(13Z)/O-18:0/18:2(9Z,12Z)); TG(22:1(13Z)/O-18:0/18:3(6Z,9Z,12Z)); TG(22:1(13Z)/O-18:0/20:2n6); TG(22:1(13Z)/O-18:0/20:3n6); TG(22:1(13Z)/O-18:0/20:4(5Z,8Z,11Z,14Z)); TG(22:1(13Z)/O-18:0/22:2(13Z,16Z)); TG(22:1(13Z)/O-18:0/22:4(7Z,10Z,13Z,16Z)); TG(22:1(13Z)/O-18:0/22:5(4Z,7Z,10Z,13Z,16Z)); TG(22:1(13Z)/O-18:0/18:3(9Z,12Z,15Z)); TG(22:1(13Z)/O-18:0/18:4(6Z,9Z,12Z,15Z)); TG(22:1(13Z)/O-18:0/20:4(8Z,11Z,14Z,17Z)); TG(22:1(13Z)/O-18:0/20:5(5Z,8Z,11Z,14Z,17Z)); TG(22:1(13Z)/O-18:0/22:5(7Z,10Z,13Z,16Z,19Z)); TG(22:1(13Z)/O-18:0/22:6(4Z,7Z,10Z,13Z,16Z,19Z)); TG(24:1(15Z)/14:0/24:1(15Z)); TG(24:1(15Z)/14:0/18:2(9Z,12Z)); TG(24:1(15Z)/14:0/18:3(6Z,9Z,12Z)); TG(24:1(15Z)/14:0/20:2n6); TG(24:1(15Z)/14:0/20:3n6); TG(24:1(15Z)/14:0/20:4(5Z,8Z,11Z,14Z)); TG(24:1(15Z)/14:0/22:2(13Z,16Z)); TG(24:1(15Z)/14:0/22:4(7Z,10Z,13Z,16Z)); TG(24:1(15Z)/14:0/22:5(4Z,7Z,10Z,13Z,16Z)); TG(24:1(15Z)/14:0/18:3(9Z,12Z,15Z)); TG(24:1(15Z)/14:0/18:4(6Z,9Z,12Z,15Z)); TG(24:1(15Z)/14:0/20:4(8Z,11Z,14Z,17Z)); TG(24:1(15Z)/14:0/20:5(5Z,8Z,11Z,14Z,17Z)); TG(24:1(15Z)/14:0/22:5(7Z,10Z,13Z,16Z,19Z)); TG(24:1(15Z)/14:0/22:6(4Z,7Z,10Z,13Z,16Z,19Z)); TG(24:1(15Z)/14:0/O-18:0); TG(24:1(15Z)/15:0/24:1(15Z)); TG(24:1(15Z)/15:0/18:2(9Z,12Z)); TG(24:1(15Z)/15:0/18:3(6Z,9Z,12Z)); TG(24:1(15Z)/15:0/20:2n6); TG(24:1(15Z)/15:0/20:3n6); TG(24:1(15Z)/15:0/20:4(5Z,8Z,11Z,14Z)); TG(24:1(15Z)/15:0/22:2(13Z,16Z)); TG(24:1(15Z)/15:0/22:4(7Z,10Z,13Z,16Z)); TG(24:1(15Z)/15:0/22:5(4Z,7Z,10Z,13Z,16Z)); TG(24:1(15Z)/15:0/18:3(9Z,12Z,15Z)); TG(24:1(15Z)/15:0/18:4(6Z,9Z,12Z,15Z)); TG(24:1(15Z)/15:0/20:4(8Z,11Z,14Z,17Z)); TG(24:1(15Z)/15:0/20:5(5Z,8Z,11Z,14Z,17Z)); TG(24:1(15Z)/15:0/22:5(7Z,10Z,13Z,16Z,19Z)); TG(24:1(15Z)/15:0/22:6(4Z,7Z,10Z,13Z,16Z,19Z)); TG(24:1(15Z)/15:0/O-18:0); TG(24:1(15Z)/16:0/24:1(15Z)); TG(24:1(15Z)/16:0/18:2(9Z,12Z)); TG(24:1(15Z)/16:0/18:3(6Z,9Z,12Z)); TG(24:1(15Z)/16:0/20:2n6); TG(24:1(15Z)/16:0/20:3n6); TG(24:1(15Z)/16:0/20:4(5Z,8Z,11Z,14Z)); TG(24:1(15Z)/16:0/22:2(13Z,16Z)); TG(24:1(15Z)/16:0/22:4(7Z,10Z,13Z,16Z)); TG(24:1(15Z)/16:0/22:5(4Z,7Z,10Z,13Z,16Z)); TG(24:1(15Z)/16:0/18:3(9Z,12Z,15Z)); TG(24:1(15Z)/16:0/18:4(6Z,9Z,12Z,15Z)); TG(24:1(15Z)/16:0/20:4(8Z,11Z,14Z,17Z)); TG(24:1(15Z)/16:0/20:5(5Z,8Z,11Z,14Z,17Z)); TG(24:1(15Z)/16:0/22:5(7Z,10Z,13Z,16Z,19Z)); TG(24:1(15Z)/16:0/22:6(4Z,7Z,10Z,13Z,16Z,19Z)); TG(24:1(15Z)/16:0/O-18:0); TG(24:1(15Z)/18:0/24:1(15Z)); TG(24:1(15Z)/18:0/18:2(9Z,12Z)); TG(24:1(15Z)/18:0/18:3(6Z,9Z,12Z)); TG(24:1(15Z)/18:0/20:2n6); TG(24:1(15Z)/18:0/20:3n6); TG(24:1(15Z)/18:0/20:4(5Z,8Z,11Z,14Z)); TG(24:1(15Z)/18:0/22:2(13Z,16Z)); TG(24:1(15Z)/18:0/22:4(7Z,10Z,13Z,16Z)); TG(24:1(15Z)/18:0/22:5(4Z,7Z,10Z,13Z,16Z)); TG(24:1(15Z)/18:0/18:3(9Z,12Z,15Z)); TG(24:1(15Z)/18:0/18:4(6Z,9Z,12Z,15Z)); TG(24:1(15Z)/18:0/20:4(8Z,11Z,14Z,17Z)); TG(24:1(15Z)/18:0/20:5(5Z,8Z,11Z,14Z,17Z)); TG(24:1(15Z)/18:0/22:5(7Z,10Z,13Z,16Z,19Z)); TG(24:1(15Z)/18:0/22:6(4Z,7Z,10Z,13Z,16Z,19Z)); TG(24:1(15Z)/18:0/O-18:0); TG(24:1(15Z)/20:0/24:1(15Z)); TG(24:1(15Z)/20:0/18:2(9Z,12Z)); TG(24:1(15Z)/20:0/18:3(6Z,9Z,12Z)); TG(24:1(15Z)/20:0/20:2n6); TG(24:1(15Z)/20:0/20:3n6); TG(24:1(15Z)/20:0/20:4(5Z,8Z,11Z,14Z)); TG(24:1(15Z)/20:0/22:2(13Z,16Z)); TG(24:1(15Z)/20:0/22:4(7Z,10Z,13Z,16Z)); TG(24:1(15Z)/20:0/22:5(4Z,7Z,10Z,13Z,16Z)); TG(24:1(15Z)/20:0/18:3(9Z,12Z,15Z)); TG(24:1(15Z)/20:0/18:4(6Z,9Z,12Z,15Z)); TG(24:1(15Z)/20:0/20:4(8Z,11Z,14Z,17Z)); TG(24:1(15Z)/20:0/20:5(5Z,8Z,11Z,14Z,17Z)); TG(24:1(15Z)/20:0/22:5(7Z,10Z,13Z,16Z,19Z)); TG(24:1(15Z)/20:0/22:6(4Z,7Z,10Z,13Z,16Z,19Z)); TG(24:1(15Z)/20:0/O-18:0); TG(24:1(15Z)/22:0/24:1(15Z)); TG(24:1(15Z)/22:0/18:2(9Z,12Z)); TG(24:1(15Z)/22:0/18:3(6Z,9Z,12Z)); TG(24:1(15Z)/22:0/20:2n6); TG(24:1(15Z)/22:0/20:3n6); TG(24:1(15Z)/22:0/20:4(5Z,8Z,11Z,14Z)); TG(24:1(15Z)/22:0/22:2(13Z,16Z)); TG(24:1(15Z)/22:0/22:4(7Z,10Z,13Z,16Z)); TG(24:1(15Z)/22:0/22:5(4Z,7Z,10Z,13Z,16Z)); TG(24:1(15Z)/22:0/18:3(9Z,12Z,15Z)); TG(24:1(15Z)/22:0/18:4(6Z,9Z,12Z,15Z)); TG(24:1(15Z)/22:0/20:4(8Z,11Z,14Z,17Z)); TG(24:1(15Z)/22:0/20:5(5Z,8Z,11Z,14Z,17Z)); TG(24:1(15Z)/22:0/22:5(7Z,10Z,13Z,16Z,19Z)); TG(24:1(15Z)/22:0/22:6(4Z,7Z,10Z,13Z,16Z,19Z)); TG(24:1(15Z)/22:0/O-18:0); TG(24:1(15Z)/24:0/24:1(15Z)); TG(24:1(15Z)/24:0/18:2(9Z,12Z)); TG(24:1(15Z)/24:0/18:3(6Z,9Z,12Z)); TG(24:1(15Z)/24:0/20:2n6); TG(24:1(15Z)/24:0/20:3n6); TG(24:1(15Z)/24:0/20:4(5Z,8Z,11Z,14Z)); TG(24:1(15Z)/24:0/22:2(13Z,16Z)); TG(24:1(15Z)/24:0/22:4(7Z,10Z,13Z,16Z)); TG(24:1(15Z)/24:0/22:5(4Z,7Z,10Z,13Z,16Z)); TG(24:1(15Z)/24:0/18:3(9Z,12Z,15Z)); TG(24:1(15Z)/24:0/18:4(6Z,9Z,12Z,15Z)); TG(24:1(15Z)/24:0/20:4(8Z,11Z,14Z,17Z)); TG(24:1(15Z)/24:0/20:5(5Z,8Z,11Z,14Z,17Z)); TG(24:1(15Z)/24:0/22:5(7Z,10Z,13Z,16Z,19Z)); TG(24:1(15Z)/24:0/22:6(4Z,7Z,10Z,13Z,16Z,19Z)); TG(24:1(15Z)/24:0/O-18:0); TG(24:1(15Z)/14:1(9Z)/24:1(15Z)); TG(24:1(15Z)/14:1(9Z)/18:2(9Z,12Z)); TG(24:1(15Z)/14:1(9Z)/18:3(6Z,9Z,12Z)); TG(24:1(15Z)/14:1(9Z)/20:2n6); TG(24:1(15Z)/14:1(9Z)/20:3n6); TG(24:1(15Z)/14:1(9Z)/20:4(5Z,8Z,11Z,14Z)); TG(24:1(15Z)/14:1(9Z)/22:2(13Z,16Z)); TG(24:1(15Z)/14:1(9Z)/22:4(7Z,10Z,13Z,16Z)); TG(24:1(15Z)/14:1(9Z)/22:5(4Z,7Z,10Z,13Z,16Z)); TG(24:1(15Z)/14:1(9Z)/18:3(9Z,12Z,15Z)); TG(24:1(15Z)/14:1(9Z)/18:4(6Z,9Z,12Z,15Z)); TG(24:1(15Z)/14:1(9Z)/20:4(8Z,11Z,14Z,17Z)); TG(24:1(15Z)/14:1(9Z)/20:5(5Z,8Z,11Z,14Z,17Z)); TG(24:1(15Z)/14:1(9Z)/22:5(7Z,10Z,13Z,16Z,19Z)); TG(24:1(15Z)/14:1(9Z)/22:6(4Z,7Z,10Z,13Z,16Z,19Z)); TG(24:1(15Z)/14:1(9Z)/O-18:0); TG(24:1(15Z)/16:1(9Z)/24:1(15Z)); TG(24:1(15Z)/16:1(9Z)/18:2(9Z,12Z)); TG(24:1(15Z)/16:1(9Z)/18:3(6Z,9Z,12Z)); TG(24:1(15Z)/16:1(9Z)/20:2n6); TG(24:1(15Z)/16:1(9Z)/20:3n6); TG(24:1(15Z)/16:1(9Z)/20:4(5Z,8Z,11Z,14Z)); TG(24:1(15Z)/16:1(9Z)/22:2(13Z,16Z)); TG(24:1(15Z)/16:1(9Z)/22:4(7Z,10Z,13Z,16Z)); TG(24:1(15Z)/16:1(9Z)/22:5(4Z,7Z,10Z,13Z,16Z)); TG(24:1(15Z)/16:1(9Z)/18:3(9Z,12Z,15Z)); TG(24:1(15Z)/16:1(9Z)/18:4(6Z,9Z,12Z,15Z)); TG(24:1(15Z)/16:1(9Z)/20:4(8Z,11Z,14Z,17Z)); TG(24:1(15Z)/16:1(9Z)/20:5(5Z,8Z,11Z,14Z,17Z)); TG(24:1(15Z)/16:1(9Z)/22:5(7Z,10Z,13Z,16Z,19Z)); TG(24:1(15Z)/16:1(9Z)/22:6(4Z,7Z,10Z,13Z,16Z,19Z)); TG(24:1(15Z)/16:1(9Z)/O-18:0); TG(24:1(15Z)/18:1(11Z)/24:1(15Z)); TG(24:1(15Z)/18:1(11Z)/18:2(9Z,12Z)); TG(24:1(15Z)/18:1(11Z)/18:3(6Z,9Z,12Z)); TG(24:1(15Z)/18:1(11Z)/20:2n6); TG(24:1(15Z)/18:1(11Z)/20:3n6); TG(24:1(15Z)/18:1(11Z)/20:4(5Z,8Z,11Z,14Z))